ecModel (Yeast-Species-GEMs, ec_yHMPu5000034710_Kluyveromyces_dobzhanskii_GEM): Glycine, serine and threonine metabolism
Organism: an organism that the file does not name
67 reactions and 35 genes.

1. 4-hydroxy-L-threonine synthase, EC 4.2.3.1
   4-(phosphonooxy)-L-threonine + H2O => 4-hydroxy-L-threonine + phosphate  (cytoplasm)
   Genes: A0A0A8L2L0_9SACH

2. alanine glyoxylate aminotransferase, EC 2.6.1.44
   glyoxylate + L-alanine => L-glycine + pyruvate  (cytoplasm)
   Genes: A0A0A8LCD5_9SACH

3. glycine hydroxymethyltransferase (reversible) (arm)
   5,10-methylenetetrahydrofolate + H2O + L-glycine => pmet_r_0502_REV  (cytoplasm)
   Genes: A0A0A8LAT4_9SACH or A0A0A8LC16_9SACH

4. glycine hydroxymethyltransferase (reversible) (No1)
   1.7581e-05 prot_A0A0A8LAT4 + pmet_r_0502_REV => L-serine + THF  (cytoplasm)
   Genes: A0A0A8LAT4_9SACH

5. L-serine deaminase, EC 4.3.1.17, 4.3.1.19
   L-serine => ammonium + pyruvate  (cytoplasm)
   Genes: A0A0A8L363_9SACH or A0A0A8L7R4_9SACH

6. L-serine dehydrogenase, EC 1.1.1.381
   L-serine + NADP(+) => H+ + L-alpha-formylglycine + NADPH  (cytoplasm)
   Genes: A0A0A8L071_9SACH

7. cystathionine beta-synthase (No1)
   L-homocysteine + L-serine + 1.292e-05 prot_A0A0A8LA63 => H2O + L-cystathionine  (cytoplasm)
   Genes: A0A0A8LA63_9SACH

8. cystathionine g-lyase, EC 4.4.1.1
   H2O + L-cystathionine => 2-oxobutanoate + ammonium + L-cysteine  (cytoplasm)
   Genes: A0A0A8LBZ7_9SACH

9. O-succinylhomoserine lyase (L-cysteine), EC 4.4.1.1
   L-cysteine + O-succinyl-L-homoserine => H+ + L-cystathionine + succinate  (cytoplasm)
   Genes: A0A0A8L265_9SACH or A0A0A8LBZ7_9SACH

10. O-succinylhomoserine lyase (L-cysteine) (reversible), EC 4.4.1.1
   H+ + L-cystathionine + succinate => L-cysteine + O-succinyl-L-homoserine  (cytoplasm)
   Genes: A0A0A8L265_9SACH or A0A0A8LBZ7_9SACH

11. glycine hydroxymethyltransferase (arm)
   L-serine + THF => pmet_r_0502  (cytoplasm)
   Genes: A0A0A8LAT4_9SACH or A0A0A8LC16_9SACH

12. glycine hydroxymethyltransferase (No1)
   pmet_r_0502 + 1.8519e-05 prot_A0A0A8LAT4 => 5,10-methylenetetrahydrofolate + H2O + L-glycine  (cytoplasm)
   Genes: A0A0A8LAT4_9SACH

13. glycine hydroxymethyltransferase (No2)
   pmet_r_0502 + 1.8519e-05 prot_A0A0A8LC16 => 5,10-methylenetetrahydrofolate + H2O + L-glycine  (cytoplasm)
   Genes: A0A0A8LC16_9SACH

14. tryptophan synthase (indoleglycerol phosphate) (No1)
   1-C-(indol-3-yl)glycerol 3-phosphate + L-serine + 0.012456 prot_A0A0A8L6I0 => glyceraldehyde 3-phosphate + H2O + L-tryptophan  (cytoplasm)
   Genes: A0A0A8L6I0_9SACH

15. glycine hydroxymethyltransferase (reversible) (No2)
   1.7581e-05 prot_A0A0A8LC16 + pmet_r_0502_REV => L-serine + THF  (cytoplasm)
   Genes: A0A0A8LC16_9SACH

16. sedoheptulose bisphosphatase, EC 3.1.3.37
   sedoheptulose 1,7-bisphosphate => phosphate + sedoheptulose 7-phosphate  (cytoplasm)
   Genes: A0A0A8L9J1_9SACH

17. aspartate kinase (No1)
   ATP + L-aspartate + 1.2237e-06 prot_A0A0A8LDV9 => 4-phospho-L-aspartate + ADP  (cytoplasm)
   Genes: A0A0A8LDV9_9SACH

18. aspartate-semialdehyde dehydrogenase, EC 1.2.1.11
   4-phospho-L-aspartate + H+ + NADPH => L-aspartate 4-semialdehyde + NADP(+) + phosphate  (cytoplasm)
   Genes: A0A0A8L517_9SACH

19. homoserine dehydrogenase (NADH) (No1)
   H+ + L-aspartate 4-semialdehyde + NADH + 1.2302e-05 prot_A0A0A8L236 => L-homoserine + NAD  (cytoplasm)
   Genes: A0A0A8L236_9SACH

20. homoserine kinase, EC 2.7.1.39
   ATP + L-homoserine => ADP + H+ + O-phospho-L-homoserine  (cytoplasm)
   Genes: A0A0A8L6N4_9SACH

21. threonine synthase, EC 4.2.3.1
   H2O + O-phospho-L-homoserine => L-threonine + phosphate  (cytoplasm)
   Genes: A0A0A8L2L0_9SACH

22. L-threonine deaminase, EC 4.3.1.17, 4.3.1.19
   L-threonine => 2-oxobutanoate + ammonium  (cytoplasm)
   Genes: A0A0A8L363_9SACH or A0A0A8L7R4_9SACH

23. threonine aldolase, EC 4.1.2.48
   L-threonine => acetaldehyde + L-glycine  (cytoplasm)
   Genes: A0A0A8KZ23_9SACH

24. homoserine dehydrogenase (NADP) (No1)
   H+ + L-aspartate 4-semialdehyde + NADPH + 1.2302e-05 prot_A0A0A8L236 => L-homoserine + NADP(+)  (cytoplasm)
   Genes: A0A0A8L236_9SACH

25. L-allo-threonine dehydrogenase, EC 1.1.1.381
   L-allothreonine + NADP(+) => H+ + L-2-amino-3-oxobutanoate + NADPH  (cytoplasm)
   Genes: A0A0A8L071_9SACH

26. L-allo-threonine dehydrogenase (reversible), EC 1.1.1.381
   H+ + L-2-amino-3-oxobutanoate + NADPH => L-allothreonine + NADP(+)  (cytoplasm)
   Genes: A0A0A8L071_9SACH

27. L-allo-threonine aldolase, EC 4.1.2.48
   L-allothreonine => acetaldehyde + L-glycine  (cytoplasm)
   Genes: A0A0A8KZ23_9SACH

28. L-threonine deaminase (No1)
   L-threonine [mitochondrion] + 9.6787e-07 prot_A0A0A8LA40 [cytoplasm] => 2-oxobutanoate [mitochondrion] + ammonium [mitochondrion]
   Genes: A0A0A8LA40_9SACH

29. pyruvate dehydrogenase (No1)
   CoA [mitochondrion] + NAD [mitochondrion] + pyruvate [mitochondrion] + 3.9739e-06 prot_A0A0A8L4J6 [cytoplasm] + 3.9739e-06 prot_A0A0A8L6W0 [cytoplasm] + 3.9739e-06 prot_A0A0A8LA70 [cytoplasm] + 3.9739e-06 prot_A0A0A8LAE2 [cytoplasm] + 3.9739e-06 prot_A0A0A8LBQ6 [cytoplasm] => acetyl-CoA [mitochondrion] + CO2 [mitochondrion] + NADH [mitochondrion]
   Genes: A0A0A8LA70_9SACH and A0A0A8LAE2_9SACH and A0A0A8L4J6_9SACH and A0A0A8L6W0_9SACH and A0A0A8LBQ6_9SACH

30. tetrahydrofolate aminomethyltransferase (No1)
   5,10-methenyl-THF [mitochondrion] + H2O [mitochondrion] + 3.0899e-07 prot_A0A0A8L2H2 [cytoplasm] + 3.0899e-07 prot_A0A0A8L4J6 [cytoplasm] + 3.0899e-07 prot_A0A0A8L6L8 [cytoplasm] + 3.0899e-07 prot_A0A0A8L8C1 [cytoplasm] => 5-formyltetrahydrofolic acid [mitochondrion] + H+ [mitochondrion]
   Genes: A0A0A8L8C1_9SACH and A0A0A8L2H2_9SACH and A0A0A8L4J6_9SACH and A0A0A8L6L8_9SACH

31. PS synthase (1-16:0, 2-16:1), ER membrane (No1)
   CDP-diacylglycerol (1-16:0, 2-16:1) [endoplasmic reticulum membrane] + L-serine [endoplasmic reticulum membrane] + 0.00017921 prot_A0A0A8LA81 [cytoplasm] => H+ [endoplasmic reticulum membrane] + CMP [endoplasmic reticulum membrane] + phosphatidyl-L-serine (1-16:0, 2-16:1) [endoplasmic reticulum membrane]
   Genes: A0A0A8LA81_9SACH

32. PS synthase (1-16:1, 2-16:1), ER membrane (No1)
   CDP-diacylglycerol (1-16:1, 2-16:1) [endoplasmic reticulum membrane] + L-serine [endoplasmic reticulum membrane] + 0.00017921 prot_A0A0A8LA81 [cytoplasm] => H+ [endoplasmic reticulum membrane] + CMP [endoplasmic reticulum membrane] + phosphatidyl-L-serine (1-16:1, 2-16:1) [endoplasmic reticulum membrane]
   Genes: A0A0A8LA81_9SACH

33. PS synthase (1-18:0, 2-16:1), ER membrane (No1)
   CDP-diacylglycerol (1-18:0, 2-16:1) [endoplasmic reticulum membrane] + L-serine [endoplasmic reticulum membrane] + 0.00017921 prot_A0A0A8LA81 [cytoplasm] => H+ [endoplasmic reticulum membrane] + CMP [endoplasmic reticulum membrane] + phosphatidyl-L-serine (1-18:0, 2-16:1) [endoplasmic reticulum membrane]
   Genes: A0A0A8LA81_9SACH

34. PS synthase (1-18:1, 2-16:1), ER membrane (No1)
   CDP-diacylglycerol (1-18:1, 2-16:1) [endoplasmic reticulum membrane] + L-serine [endoplasmic reticulum membrane] + 0.00017921 prot_A0A0A8LA81 [cytoplasm] => H+ [endoplasmic reticulum membrane] + CMP [endoplasmic reticulum membrane] + phosphatidyl-L-serine (1-18:1, 2-16:1) [endoplasmic reticulum membrane]
   Genes: A0A0A8LA81_9SACH

35. PS synthase (1-16:0, 2-18:1), ER membrane (No1)
   CDP-diacylglycerol (1-16:0, 2-18:1) [endoplasmic reticulum membrane] + L-serine [endoplasmic reticulum membrane] + 0.00017921 prot_A0A0A8LA81 [cytoplasm] => H+ [endoplasmic reticulum membrane] + CMP [endoplasmic reticulum membrane] + phosphatidyl-L-serine (1-16:0, 2-18:1) [endoplasmic reticulum membrane]
   Genes: A0A0A8LA81_9SACH

36. PS synthase (1-16:1, 2-18:1), ER membrane (No1)
   CDP-diacylglycerol (1-16:1, 2-18:1) [endoplasmic reticulum membrane] + L-serine [endoplasmic reticulum membrane] + 0.00017921 prot_A0A0A8LA81 [cytoplasm] => H+ [endoplasmic reticulum membrane] + CMP [endoplasmic reticulum membrane] + phosphatidyl-L-serine (1-16:1, 2-18:1) [endoplasmic reticulum membrane]
   Genes: A0A0A8LA81_9SACH

37. PS synthase (1-18:0, 2-18:1), ER membrane (No1)
   CDP-diacylglycerol (1-18:0, 2-18:1) [endoplasmic reticulum membrane] + L-serine [endoplasmic reticulum membrane] + 0.00017921 prot_A0A0A8LA81 [cytoplasm] => H+ [endoplasmic reticulum membrane] + CMP [endoplasmic reticulum membrane] + phosphatidyl-L-serine (1-18:0, 2-18:1) [endoplasmic reticulum membrane]
   Genes: A0A0A8LA81_9SACH

38. PS synthase (1-18:1, 2-18:1), ER membrane (No1)
   CDP-diacylglycerol (1-18:1, 2-18:1) [endoplasmic reticulum membrane] + L-serine [endoplasmic reticulum membrane] + 0.00017921 prot_A0A0A8LA81 [cytoplasm] => H+ [endoplasmic reticulum membrane] + CMP [endoplasmic reticulum membrane] + phosphatidyl-L-serine (1-18:1, 2-18:1) [endoplasmic reticulum membrane]
   Genes: A0A0A8LA81_9SACH

39. phosphoserine phosphatase (L-serine), EC 3.1.3.3
   3-phospho-serine + H2O => L-serine + phosphate  (cytoplasm)
   Genes: A0A0A8L9N1_9SACH

40. phosphoserine transaminase, EC 2.6.1.52
   3-phospho-hydroxypyruvate + L-glutamate => 2-oxoglutarate + 3-phospho-serine  (cytoplasm)
   Genes: A0A0A8L3U8_9SACH

41. 5-aminolevulinate synthase (No1)
   H+ [mitochondrion] + L-glycine [mitochondrion] + succinyl-CoA [mitochondrion] + 0.00042215 prot_A0A0A8L290 [cytoplasm] => 5-aminolevulinate [mitochondrion] + CO2 [mitochondrion] + CoA [mitochondrion]
   Genes: A0A0A8L290_9SACH

42. diphosphoglyceromutase (No1)
   1,3-bisphospho-D-glycerate + 5.2411e-07 prot_A0A0A8L780 => 2,3-bisphospho-D-glyceric acid + H+  (cytoplasm)
   Genes: A0A0A8L780_9SACH

43. diphosphoglyceromutase (reversible) (No1)
   2,3-bisphospho-D-glyceric acid + H+ + 5.2411e-07 prot_A0A0A8L780 => 1,3-bisphospho-D-glycerate  (cytoplasm)
   Genes: A0A0A8L780_9SACH

44. glycine cleavage system (No1)
   L-glycine [mitochondrion] + NAD [mitochondrion] + THF [mitochondrion] + 3.0899e-07 prot_A0A0A8L2H2 [cytoplasm] + 3.0899e-07 prot_A0A0A8L4J6 [cytoplasm] + 3.0899e-07 prot_A0A0A8L6L8 [cytoplasm] + 3.0899e-07 prot_A0A0A8L8C1 [cytoplasm] => 5,10-methylenetetrahydrofolate [mitochondrion] + ammonium [mitochondrion] + CO2 [mitochondrion] + NADH [mitochondrion]
   Genes: A0A0A8L8C1_9SACH and A0A0A8L2H2_9SACH and A0A0A8L4J6_9SACH and A0A0A8L6L8_9SACH

45. glycine hydroxymethyltransferase (reversible) (arm)
   5,10-methylenetetrahydrofolate + H2O + L-glycine => pmet_r_0503_REV  (mitochondrion)
   Genes: A0A0A8LAT4_9SACH or A0A0A8LC16_9SACH

46. glycine hydroxymethyltransferase (reversible) (No1)
   1.7581e-05 prot_A0A0A8LAT4 [cytoplasm] + pmet_r_0503_REV [mitochondrion] => L-serine [mitochondrion] + THF [mitochondrion]
   Genes: A0A0A8LAT4_9SACH

47. glycine hydroxymethyltransferase (arm)
   L-serine + THF => pmet_r_0503  (mitochondrion)
   Genes: A0A0A8LAT4_9SACH or A0A0A8LC16_9SACH

48. glycine hydroxymethyltransferase (No1)
   1.8519e-05 prot_A0A0A8LAT4 [cytoplasm] + pmet_r_0503 [mitochondrion] => 5,10-methylenetetrahydrofolate [mitochondrion] + H2O [mitochondrion] + L-glycine [mitochondrion]
   Genes: A0A0A8LAT4_9SACH

49. glycine-cleavage complex (lipoamide) (No1)
   H+ [mitochondrion] + L-glycine [mitochondrion] + lipoamide [mitochondrion] + 4.2801e-07 prot_A0A0A8L2H2 [cytoplasm] + 4.2801e-07 prot_A0A0A8L4J6 [cytoplasm] + 4.2801e-07 prot_A0A0A8L6L8 [cytoplasm] + 4.2801e-07 prot_A0A0A8L8C1 [cytoplasm] => CO2 [mitochondrion] + S(8)-aminomethyldihydrolipoamide [mitochondrion]
   Genes: A0A0A8L8C1_9SACH and A0A0A8L2H2_9SACH and A0A0A8L4J6_9SACH and A0A0A8L6L8_9SACH

50. glycine-cleavage system (lipoamide) (No1)
   S(8)-aminomethyldihydrolipoamide [mitochondrion] + THF [mitochondrion] + 3.0899e-07 prot_A0A0A8L2H2 [cytoplasm] + 3.0899e-07 prot_A0A0A8L4J6 [cytoplasm] + 3.0899e-07 prot_A0A0A8L6L8 [cytoplasm] + 3.0899e-07 prot_A0A0A8L8C1 [cytoplasm] => 5,10-methylenetetrahydrofolate [mitochondrion] + ammonium [mitochondrion] + dihydrolipoamide [mitochondrion]
   Genes: A0A0A8L8C1_9SACH and A0A0A8L2H2_9SACH and A0A0A8L4J6_9SACH and A0A0A8L6L8_9SACH

51. glycine-cleavage complex (lipoamide) (arm)
   dihydrolipoamide + NAD => pmet_r_0505  (mitochondrion)
   Genes: (A0A0A8L8C1_9SACH and A0A0A8L2H2_9SACH and A0A0A8L4J6_9SACH and A0A0A8L6L8_9SACH) or (A0A0A8L705_9SACH and A0A0A8L4J6_9SACH and A0A0A8LBC2_9SACH)

52. glycine-cleavage complex (lipoamide) (No1)
   3.0899e-07 prot_A0A0A8L2H2 [cytoplasm] + 3.0899e-07 prot_A0A0A8L4J6 [cytoplasm] + 3.0899e-07 prot_A0A0A8L6L8 [cytoplasm] + 3.0899e-07 prot_A0A0A8L8C1 [cytoplasm] + pmet_r_0505 [mitochondrion] => H+ [mitochondrion] + lipoamide [mitochondrion] + NADH [mitochondrion]
   Genes: A0A0A8L8C1_9SACH and A0A0A8L2H2_9SACH and A0A0A8L4J6_9SACH and A0A0A8L6L8_9SACH

53. oxoglutarate dehydrogenase (lipoamide) (No1)
   2-oxoglutarate [mitochondrion] + H+ [mitochondrion] + lipoamide [mitochondrion] + 4.2801e-07 prot_A0A0A8L4J6 [cytoplasm] + 4.2801e-07 prot_A0A0A8L705 [cytoplasm] + 4.2801e-07 prot_A0A0A8LBC2 [cytoplasm] => CO2 [mitochondrion] + S(8)-succinyldihydrolipoamide [mitochondrion]
   Genes: A0A0A8L705_9SACH and A0A0A8L4J6_9SACH and A0A0A8LBC2_9SACH

54. oxoglutarate dehydrogenase (dihydrolipoamide S-succinyltransferase) (No1)
   CoA [mitochondrion] + S(8)-succinyldihydrolipoamide [mitochondrion] + 3.0899e-07 prot_A0A0A8L4J6 [cytoplasm] + 3.0899e-07 prot_A0A0A8L705 [cytoplasm] + 3.0899e-07 prot_A0A0A8LBC2 [cytoplasm] => dihydrolipoamide [mitochondrion] + succinyl-CoA [mitochondrion]
   Genes: A0A0A8L705_9SACH and A0A0A8L4J6_9SACH and A0A0A8LBC2_9SACH

55. glycine-cleavage complex (lipoamide) (No2)
   3.0899e-07 prot_A0A0A8L4J6 [cytoplasm] + pmet_r_0505 [mitochondrion] + 3.0899e-07 prot_A0A0A8L705 [cytoplasm] + 3.0899e-07 prot_A0A0A8LBC2 [cytoplasm] => H+ [mitochondrion] + lipoamide [mitochondrion] + NADH [mitochondrion]
   Genes: A0A0A8L705_9SACH and A0A0A8L4J6_9SACH and A0A0A8LBC2_9SACH

56. glycine-cleavage complex (lipoylprotein) (No1)
   H+ [mitochondrion] + L-glycine [mitochondrion] + lipoylprotein [mitochondrion] + 3.0899e-07 prot_A0A0A8L2H2 [cytoplasm] + 3.0899e-07 prot_A0A0A8L4J6 [cytoplasm] + 3.0899e-07 prot_A0A0A8L6L8 [cytoplasm] + 3.0899e-07 prot_A0A0A8L8C1 [cytoplasm] => CO2 [mitochondrion] + S(8)-aminomethyldihydrolipoylprotein [mitochondrion]
   Genes: A0A0A8L8C1_9SACH and A0A0A8L2H2_9SACH and A0A0A8L4J6_9SACH and A0A0A8L6L8_9SACH

57. glycine-cleavage complex (lipoylprotein) (No1)
   S(8)-aminomethyldihydrolipoylprotein [mitochondrion] + THF [mitochondrion] + 3.0899e-07 prot_A0A0A8L2H2 [cytoplasm] + 3.0899e-07 prot_A0A0A8L4J6 [cytoplasm] + 3.0899e-07 prot_A0A0A8L6L8 [cytoplasm] + 3.0899e-07 prot_A0A0A8L8C1 [cytoplasm] => 5,10-methylenetetrahydrofolate [mitochondrion] + ammonium [mitochondrion] + dihydrolipoylprotein [mitochondrion]
   Genes: A0A0A8L8C1_9SACH and A0A0A8L2H2_9SACH and A0A0A8L4J6_9SACH and A0A0A8L6L8_9SACH

58. glycine-cleavage complex (lipoylprotein) (No1)
   dihydrolipoylprotein [mitochondrion] + NAD [mitochondrion] + 3.0899e-07 prot_A0A0A8L2H2 [cytoplasm] + 3.0899e-07 prot_A0A0A8L4J6 [cytoplasm] + 3.0899e-07 prot_A0A0A8L6L8 [cytoplasm] + 3.0899e-07 prot_A0A0A8L8C1 [cytoplasm] => H+ [mitochondrion] + lipoylprotein [mitochondrion] + NADH [mitochondrion]
   Genes: A0A0A8L8C1_9SACH and A0A0A8L2H2_9SACH and A0A0A8L4J6_9SACH and A0A0A8L6L8_9SACH

59. glycine hydroxymethyltransferase (No2)
   1.8519e-05 prot_A0A0A8LC16 [cytoplasm] + pmet_r_0503 [mitochondrion] => 5,10-methylenetetrahydrofolate [mitochondrion] + H2O [mitochondrion] + L-glycine [mitochondrion]
   Genes: A0A0A8LC16_9SACH

60. glycine hydroxymethyltransferase (reversible) (No2)
   1.7581e-05 prot_A0A0A8LC16 [cytoplasm] + pmet_r_0503_REV [mitochondrion] => L-serine [mitochondrion] + THF [mitochondrion]
   Genes: A0A0A8LC16_9SACH

61. phosphoglycerate dehydrogenase (No1)
   3-phosphonato-D-glycerate(3-) + NAD + 2.3304e-08 prot_A0A0A8L4T4 => 3-phospho-hydroxypyruvate + H+ + NADH  (cytoplasm)
   Genes: A0A0A8L4T4_9SACH

62. phosphoglycerate mutase (arm)
   3-phosphonato-D-glycerate(3-) => pmet_r_0893  (cytoplasm)
   Genes: A0A0A8L452_9SACH or A0A0A8L780_9SACH

63. phosphoglycerate mutase (No1)
   pmet_r_0893 + 5.2411e-07 prot_A0A0A8L452 => 2-phospho-D-glyceric acid  (cytoplasm)
   Genes: A0A0A8L452_9SACH

64. phosphoglycerate mutase (reversible) (arm)
   2-phospho-D-glyceric acid => pmet_r_0893_REV  (cytoplasm)
   Genes: A0A0A8L452_9SACH or A0A0A8L780_9SACH

65. phosphoglycerate mutase (reversible) (No1)
   5.2411e-07 prot_A0A0A8L452 + pmet_r_0893_REV => 3-phosphonato-D-glycerate(3-)  (cytoplasm)
   Genes: A0A0A8L452_9SACH

66. phosphoglycerate mutase (reversible) (No2)
   5.2411e-07 prot_A0A0A8L780 + pmet_r_0893_REV => 3-phosphonato-D-glycerate(3-)  (cytoplasm)
   Genes: A0A0A8L780_9SACH

67. phosphoglycerate mutase (No2)
   5.2411e-07 prot_A0A0A8L780 + pmet_r_0893 => 2-phospho-D-glyceric acid  (cytoplasm)
   Genes: A0A0A8L780_9SACH

Genes: A0A0A8L2L0_9SACH, A0A0A8LCD5_9SACH, A0A0A8L517_9SACH, A0A0A8LBZ7_9SACH, A0A0A8L6N4_9SACH, A0A0A8KZ23_9SACH, A0A0A8L071_9SACH, A0A0A8L363_9SACH, A0A0A8L7R4_9SACH, A0A0A8L265_9SACH, A0A0A8L9N1_9SACH, A0A0A8L3U8_9SACH, A0A0A8L9J1_9SACH, A0A0A8L290_9SACH, A0A0A8LDV9_9SACH, A0A0A8LA63_9SACH, A0A0A8L780_9SACH, A0A0A8L8C1_9SACH, A0A0A8L2H2_9SACH, A0A0A8L4J6_9SACH, A0A0A8L6L8_9SACH, A0A0A8LAT4_9SACH, A0A0A8LC16_9SACH, A0A0A8L705_9SACH, A0A0A8LBC2_9SACH, A0A0A8L236_9SACH, A0A0A8LA40_9SACH, A0A0A8L4T4_9SACH, A0A0A8L452_9SACH, A0A0A8LA70_9SACH, A0A0A8LAE2_9SACH, A0A0A8L6W0_9SACH, A0A0A8LBQ6_9SACH, A0A0A8L6I0_9SACH, A0A0A8LA81_9SACH